SGB_006 (petemeng/metagenomics-best-practices): (5Z)-dodecenoate biosynthesis II
Organism: an organism or community that the file does not name
80 reactions and 15 genes.

- H+ + NADH + (2E)-Dodecenoyl-[acp] → NAD + Dodecanoyl-ACP in the cytosol. Dodecanoyl-[acyl-carrier protein]:malonyl-CoA C-acyltransferase(decarboxylating, oxoacyl- and enoyl-reducing) (EC 2.3.1.85, 2.3.1.86), encoded by SGB_006__k141_14574_10 or SGB_006__k141_26827_2 or SGB_006__k141_30010_7 or SGB_006__k141_45418_13 or SGB_006__k141_46508_5.
- H+ + Dodecanoyl-ACP + Malonyl-acyl-carrierprotein- → CO2 + 3-oxotetradecanoyl-acp + ACP in the cytosol. dodecanoyl-[acyl-carrier-protein]:malonyl-[acyl-carrier-protein] C-acyltransferase (decarboxylating) (EC 2.3.1.179, 2.3.1.41), encoded by SGB_006__k141_13347_2 or SGB_006__k141_14574_10 or SGB_006__k141_26827_2 or SGB_006__k141_29131_1 or SGB_006__k141_30010_7 or SGB_006__k141_38698_2 or SGB_006__k141_39904_1 or SGB_006__k141_45418_13 or SGB_006__k141_46508_5 or SGB_006__k141_48981_3.
- NADP + HMA ⇌ H+ + NADPH + 3-oxotetradecanoyl-acp in the cytosol. (3R)-3-Hydroxytetradecanoyl-[acyl-carrier-protein]:NADP+ oxidoreductase (EC 2.3.1.85, 2.3.1.86), encoded by SGB_006__k141_14574_10 or SGB_006__k141_26827_2 or SGB_006__k141_29131_2 or SGB_006__k141_30010_7 or SGB_006__k141_45418_13 or SGB_006__k141_46508_5 or SGB_006__k141_48981_1.
- (R)-3-Hydroxybutanoyl-[acyl-carrier protein] → H2O + But-2-enoyl-[acyl-carrier protein] in the cytosol. (3R)-3-Hydroxybutanoyl-[acyl-carrier-protein] hydro-lyase (EC 4.2.1.59), encoded by SGB_006__k141_27592_3 or SGB_006__k141_45597_4 or SGB_006__k141_5325_1.
- H+ + NADH + But-2-enoyl-[acyl-carrier protein] → NAD + Butyryl-ACP in the cytosol. Butyryl-[acyl-carrier protein]:malonyl-CoA C-acyltransferase(decarboxylating, oxoacyl- and enoyl-reducing) (EC 2.3.1.85, 2.3.1.86), encoded by SGB_006__k141_14574_10 or SGB_006__k141_26827_2 or SGB_006__k141_30010_7 or SGB_006__k141_45418_13 or SGB_006__k141_46508_5.
- H+ + Butyryl-ACP + Malonyl-acyl-carrierprotein- → CO2 + 3-Oxohexanoyl-[acp] + ACP in the cytosol. butyryl-[acyl-carrier protein]:malonyl-[acyl-carrier-protein] C-acyltransferase (decarboxylating) (EC 2.3.1.179, 2.3.1.41), encoded by SGB_006__k141_13347_2 or SGB_006__k141_14574_10 or SGB_006__k141_26827_2 or SGB_006__k141_29131_1 or SGB_006__k141_30010_7 or SGB_006__k141_38698_2 or SGB_006__k141_39904_1 or SGB_006__k141_45418_13 or SGB_006__k141_46508_5 or SGB_006__k141_48981_3.
- NADP + D-3-Hydroxyhexanoyl-[acp] ⇌ H+ + NADPH + 3-Oxohexanoyl-[acp] in the cytosol. (3R)-3-Hydroxyhexanoyl-[acyl-carrier-protein]:NADP+ oxidoreductase (EC 2.3.1.85, 2.3.1.86), encoded by SGB_006__k141_14574_10 or SGB_006__k141_26827_2 or SGB_006__k141_29131_2 or SGB_006__k141_30010_7 or SGB_006__k141_45418_13 or SGB_006__k141_46508_5 or SGB_006__k141_48981_1.
- (R)-3-Hydroxyacyl-[acyl-carrier protein] ⇌ H2O + But-2-enoyl-[acyl-carrier protein] in the cytosol. 3-hydroxyacyl-[acyl-carrier-protein] dehydratase (n-C4:0) (EC 4.2.1.59), encoded by SGB_006__k141_27592_3 or SGB_006__k141_45597_4 or SGB_006__k141_5325_1.
- D-3-Hydroxyhexanoyl-[acp] ⇌ H2O + (2E)-Hexenoyl-[acp] in the cytosol. (3R)-3-Hydroxybutanoyl-[acyl-carrier-protein] hydro-lyase (EC 2.3.1.85, 2.3.1.86), encoded by SGB_006__k141_14574_10 or SGB_006__k141_26827_2 or SGB_006__k141_27592_3 or SGB_006__k141_30010_7 or SGB_006__k141_45418_13 or SGB_006__k141_45597_4 or SGB_006__k141_46508_5 or SGB_006__k141_5325_1.
- H+ + NADH + (2E)-Hexenoyl-[acp] → NAD + Hexanoyl-ACP in the cytosol. Hexanoyl-[acyl-carrier protein]:malonyl-CoA C-acyltransferase(decarboxylating, oxoacyl- and enoyl-reducing) (EC 2.3.1.85, 2.3.1.86), encoded by SGB_006__k141_14574_10 or SGB_006__k141_26827_2 or SGB_006__k141_30010_7 or SGB_006__k141_45418_13 or SGB_006__k141_46508_5.
- H+ + Hexanoyl-ACP + Malonyl-acyl-carrierprotein- → CO2 + 3-oxooctanoyl-acp + ACP in the cytosol. hexanoyl-[acyl-carrier protein]:malonyl-[acyl-carrier-protein] C-acyltransferase (decarboxylating) (EC 2.3.1.179, 2.3.1.41), encoded by SGB_006__k141_13347_2 or SGB_006__k141_14574_10 or SGB_006__k141_26827_2 or SGB_006__k141_29131_1 or SGB_006__k141_30010_7 or SGB_006__k141_38698_2 or SGB_006__k141_39904_1 or SGB_006__k141_45418_13 or SGB_006__k141_46508_5 or SGB_006__k141_48981_3.
- NADP + (R)-3-Hydroxyoctanoyl-[acyl-carrier protein] ⇌ H+ + NADPH + 3-oxooctanoyl-acp in the cytosol. (3R)-3-Hydroxyoctanoyl-[acyl-carrier-protein]:NADP+ oxidoreductase (EC 2.3.1.85, 2.3.1.86), encoded by SGB_006__k141_14574_10 or SGB_006__k141_26827_2 or SGB_006__k141_29131_2 or SGB_006__k141_30010_7 or SGB_006__k141_45418_13 or SGB_006__k141_46508_5 or SGB_006__k141_48981_1.
- R-3-hydroxypalmitoyl-acyl-carrierprotein- ⇌ H2O + (2E)-Hexadecenoyl-[acp] in the cytosol. (3R)-3-Hydroxypalmitoyl-[acyl-carrier-protein] hydro-lyase (EC 2.3.1.85, 2.3.1.86), encoded by SGB_006__k141_14574_10 or SGB_006__k141_26827_2 or SGB_006__k141_27592_3 or SGB_006__k141_30010_7 or SGB_006__k141_45418_13 or SGB_006__k141_45597_4 or SGB_006__k141_46508_5 or SGB_006__k141_5325_1.
- H+ + NADH + (2E)-Hexadecenoyl-[acp] → NAD + hexadecanoyl-acp in the cytosol. Hexadecanoyl-[acyl-carrier protein]:malonyl-CoA C-acyltransferase(decarboxylating, oxoacyl- and enoyl-reducing) (EC 2.3.1.85, 2.3.1.86), encoded by SGB_006__k141_14574_10 or SGB_006__k141_26827_2 or SGB_006__k141_30010_7 or SGB_006__k141_45418_13 or SGB_006__k141_46508_5.
- H+ + NADH + (2E)-Hexadecenoyl-[acp] → NAD + Palmitoyl-ACP in the cytosol. trans hexadecenoyl-[acp] reductase (EC 1.3.1.9), no gene assigned.
- H+ + Malonyl-acyl-carrierprotein- + Palmitoyl-ACP → CO2 + ACP + 3-Oxooctadecanoyl-[acyl-carrier protein] in the cytosol. 3-oxoacyl-[acyl-carrier-protein] synthase (n-C18:0) (EC 2.3.1.179, 2.3.1.41), encoded by SGB_006__k141_29131_1 or SGB_006__k141_39904_1 or SGB_006__k141_48981_3.
- H+ + NADPH + 3-Oxooctadecanoyl-[acyl-carrier protein] ⇌ NADP + R-3-Hydroxyoctadecanoyl-acyl-carrierprotein- in the cytosol. 3-oxoacyl-[acyl-carrier-protein] reductase (n-C18:0) (EC 1.1.1.100), encoded by SGB_006__k141_29131_2 or SGB_006__k141_48981_1.
- R-3-Hydroxyoctadecanoyl-acyl-carrierprotein- → H2O + trans-octadec-2-enoyl-[acyl-carrier protein] in the cytosol. 3-hydroxyacyl-[acyl-carrier-protein] dehydratase (n-C18:0) (EC 4.2.1.59), encoded by SGB_006__k141_27592_3 or SGB_006__k141_45597_4 or SGB_006__k141_5325_1.
- (R)-3-Hydroxyoctanoyl-[acyl-carrier protein] → H2O + (2E)-Octenoyl-[acp] in the cytosol. (3R)-3-Hydroxybutanoyl-[acyl-carrier-protein] hydro-lyase (EC 2.3.1.85, 2.3.1.86), encoded by SGB_006__k141_14574_10 or SGB_006__k141_26827_2 or SGB_006__k141_27592_3 or SGB_006__k141_30010_7 or SGB_006__k141_45418_13 or SGB_006__k141_45597_4 or SGB_006__k141_46508_5 or SGB_006__k141_5325_1.
- H+ + NADH + (2E)-Octenoyl-[acp] → NAD + Octanoyl-ACP in the cytosol. Octanoyl-[acyl-carrier protein]:malonyl-CoA C-acyltransferase(decarboxylating, oxoacyl- and enoyl-reducing) (EC 2.3.1.85, 2.3.1.86), encoded by SGB_006__k141_14574_10 or SGB_006__k141_26827_2 or SGB_006__k141_30010_7 or SGB_006__k141_45418_13 or SGB_006__k141_46508_5.
- H+ + Octanoyl-ACP + Malonyl-acyl-carrierprotein- → CO2 + 3-oxodecanoyl-acp + ACP in the cytosol. Octanoyl-[acyl-carrier protein]:malonyl-[acyl-carrier-protein] C-acyltransferase (decarboxylating) (EC 2.3.1.179, 2.3.1.41), encoded by SGB_006__k141_13347_2 or SGB_006__k141_14574_10 or SGB_006__k141_26827_2 or SGB_006__k141_29131_1 or SGB_006__k141_30010_7 or SGB_006__k141_38698_2 or SGB_006__k141_39904_1 or SGB_006__k141_45418_13 or SGB_006__k141_46508_5 or SGB_006__k141_48981_3.
- H+ + NADPH + 3-oxodecanoyl-acp → NADP + (R)-3-Hydroxydecanoyl-[acyl-carrier protein] in the cytosol. (3R)-3-Hydroxydecanoyl-[acyl-carrier-protein]:NADP+ oxidoreductase (EC 2.3.1.85, 2.3.1.86), encoded by SGB_006__k141_14574_10 or SGB_006__k141_26827_2 or SGB_006__k141_29131_2 or SGB_006__k141_30010_7 or SGB_006__k141_45418_13 or SGB_006__k141_46508_5 or SGB_006__k141_48981_1.
- (R)-3-Hydroxydecanoyl-[acyl-carrier protein] ⇌ H2O + (2E)-Decenoyl-[acp] in the cytosol. (3R)-3-Hydroxybutanoyl-[acyl-carrier-protein] hydro-lyase (EC 2.3.1.85, 2.3.1.86), encoded by SGB_006__k141_14574_10 or SGB_006__k141_26827_2 or SGB_006__k141_27592_3 or SGB_006__k141_30010_7 or SGB_006__k141_45418_13 or SGB_006__k141_45597_4 or SGB_006__k141_46508_5 or SGB_006__k141_5325_1.
- H+ + NADH + (2E)-Decenoyl-[acp] → NAD + Decanoyl-ACP in the cytosol. Decanoyl-[acyl-carrier protein]:malonyl-CoA C-acyltransferase(decarboxylating, oxoacyl- and enoyl-reducing) (EC 2.3.1.85, 2.3.1.86), encoded by SGB_006__k141_14574_10 or SGB_006__k141_26827_2 or SGB_006__k141_30010_7 or SGB_006__k141_45418_13 or SGB_006__k141_46508_5.
- H+ + Decanoyl-ACP + Malonyl-acyl-carrierprotein- → CO2 + 3-oxododecanoyl-acp + ACP in the cytosol. Decanoyl-[acyl-carrier protein]:malonyl-[acyl-carrier-protein] C-acyltransferase (decarboxylating) (EC 2.3.1.179, 2.3.1.41), encoded by SGB_006__k141_13347_2 or SGB_006__k141_14574_10 or SGB_006__k141_26827_2 or SGB_006__k141_29131_1 or SGB_006__k141_30010_7 or SGB_006__k141_38698_2 or SGB_006__k141_39904_1 or SGB_006__k141_45418_13 or SGB_006__k141_46508_5 or SGB_006__k141_48981_3.
- NADP + D-3-Hydroxydodecanoyl-[acp] ⇌ H+ + NADPH + 3-oxododecanoyl-acp in the cytosol. (3R)-3-Hydroxydodecanoyl-[acyl-carrier-protein]:NADP+ oxidoreductase (EC 2.3.1.85, 2.3.1.86), encoded by SGB_006__k141_14574_10 or SGB_006__k141_26827_2 or SGB_006__k141_29131_2 or SGB_006__k141_30010_7 or SGB_006__k141_45418_13 or SGB_006__k141_46508_5 or SGB_006__k141_48981_1.
- HMA ⇌ H2O + (2E)-Tetradecenoyl-[acp] in the cytosol. (3R)-3-Hydroxypalmitoyl-[acyl-carrier-protein] hydro-lyase (EC 2.3.1.85, 2.3.1.86), encoded by SGB_006__k141_14574_10 or SGB_006__k141_26827_2 or SGB_006__k141_27592_3 or SGB_006__k141_30010_7 or SGB_006__k141_45418_13 or SGB_006__k141_45597_4 or SGB_006__k141_46508_5 or SGB_006__k141_5325_1.
- H+ + NADH + (2E)-Tetradecenoyl-[acp] → NAD + Myristoyl-ACP in the cytosol. Tetradecanoyl-[acyl-carrier protein]:malonyl-CoA C-acyltransferase(decarboxylating, oxoacyl- and enoyl-reducing) (EC 2.3.1.85, 2.3.1.86), encoded by SGB_006__k141_14574_10 or SGB_006__k141_26827_2 or SGB_006__k141_30010_7 or SGB_006__k141_45418_13 or SGB_006__k141_46508_5.
- H+ + Myristoyl-ACP + Malonyl-acyl-carrierprotein- → CO2 + 3-oxohexadecanoyl-acp + ACP in the cytosol. Tetradecanoyl-[acyl-carrier protein]:malonyl-[acyl-carrier-protein] C-acyltransferase (decarboxylating) (EC 2.3.1.179, 2.3.1.41), encoded by SGB_006__k141_13347_2 or SGB_006__k141_14574_10 or SGB_006__k141_26827_2 or SGB_006__k141_29131_1 or SGB_006__k141_30010_7 or SGB_006__k141_38698_2 or SGB_006__k141_39904_1 or SGB_006__k141_45418_13 or SGB_006__k141_46508_5 or SGB_006__k141_48981_3.
- NADP + R-3-hydroxypalmitoyl-acyl-carrierprotein- ⇌ H+ + NADPH + 3-oxohexadecanoyl-acp in the cytosol. (3R)-3-Hydroxypalmitoyl-[acyl-carrier-protein]:NADP+ oxidoreductase (EC 2.3.1.85, 2.3.1.86), encoded by SGB_006__k141_14574_10 or SGB_006__k141_26827_2 or SGB_006__k141_29131_2 or SGB_006__k141_30010_7 or SGB_006__k141_45418_13 or SGB_006__k141_46508_5 or SGB_006__k141_48981_1.
- NADP + (R)-3-Hydroxybutanoyl-[acyl-carrier protein] ⇌ H+ + NADPH + Acetoacetyl-ACP in the cytosol. (3R)-3-Hydroxybutanoyl-[acyl-carrier protein]:NADP+ oxidoreductase (EC 2.3.1.85, 2.3.1.86), encoded by SGB_006__k141_14574_10 or SGB_006__k141_26827_2 or SGB_006__k141_29131_2 or SGB_006__k141_30010_7 or SGB_006__k141_45418_13 or SGB_006__k141_46508_5 or SGB_006__k141_48981_1.
- H+ + Malonyl-acyl-carrierprotein- + Acetyl-ACP → CO2 + Acetoacetyl-ACP + ACP in the cytosol. Acyl-[acyl-carrier-protein]:malonyl-[acyl-carrier-protein] C-acyltransferase (decarboxylating) (EC 2.3.1.179, 2.3.1.41), encoded by SGB_006__k141_13347_2 or SGB_006__k141_14574_10 or SGB_006__k141_26827_2 or SGB_006__k141_29131_1 or SGB_006__k141_30010_7 or SGB_006__k141_38698_2 or SGB_006__k141_39904_1 or SGB_006__k141_45418_13 or SGB_006__k141_46508_5 or SGB_006__k141_48981_3.
- H+ + NADPH + 4-methyl-3-oxo-hexanoyl-ACP ⇌ NADP + 4-methyl-3-hydroxy-hexanoyl-ACP in the cytosol. 4-methyl-3-oxo-hexanoyl-ACP:NADP+ oxidoreductase (EC 1.1.1.100), encoded by SGB_006__k141_29131_2 or SGB_006__k141_48981_1.
- H+ + NADPH + 6-methyl-3-oxo-octanoyl-ACP ⇌ NADP + 6-methyl-3-hydroxy-octanoyl-ACP in the cytosol. 6-methyl-3-oxo-octanoyl-ACP:NADP+ oxidoreductase (EC 1.1.1.100), encoded by SGB_006__k141_29131_2 or SGB_006__k141_48981_1.
- H+ + NADPH + 8-methyl-3-oxo-decanoyl-ACP ⇌ NADP + 8-methyl-3-hydroxy-decanoyl-ACP in the cytosol. 8-methyl-3-oxo-decanoyl-ACP:NADP+ oxidoreductase (EC 1.1.1.100), encoded by SGB_006__k141_29131_2 or SGB_006__k141_48981_1.
- H+ + NADPH + 10-methyl-3-oxo-dodecanoyl-ACP ⇌ NADP + 10-methyl-3-hydroxy-dodecanoyl-ACP in the cytosol. 10-methyl-3-oxo-dodecanoyl-ACP:NADP+ oxidoreductase (EC 1.1.1.100), encoded by SGB_006__k141_29131_2 or SGB_006__k141_48981_1.
- H+ + NADPH + 12-methyl-3-oxo-tetra-decanoyl-ACP ⇌ NADP + 12-methyl-3-hydroxy-tetra-decanoyl-ACP in the cytosol. 12-methyl-3-oxo-tetra-decanoyl-ACP:NADP+ oxidoreductase (EC 1.1.1.100), encoded by SGB_006__k141_29131_2 or SGB_006__k141_48981_1.
- H+ + NADPH + 14-methyl-3-oxo-hexa-decanoyl-ACP ⇌ NADP + 14-methyl-3-hydroxy-hexa-decanoyl-ACP in the cytosol. 14-methyl-3-oxo-hexa-decanoyl-ACP:NADP+ oxidoreductase (EC 1.1.1.100), encoded by SGB_006__k141_29131_2 or SGB_006__k141_48981_1.
- H+ + NADPH + 5-methyl-3-oxo-hexanoyl-ACP ⇌ NADP + 5-methyl-3-hydroxy-hexanoyl-ACP in the cytosol. 5-methyl-3-oxo-hexanoyl-ACP:NADP+ oxidoreductase (EC 1.1.1.100), encoded by SGB_006__k141_29131_2 or SGB_006__k141_48981_1.
- H+ + NADPH + 7-methyl-3-oxo-octanoyl-ACP ⇌ NADP + 7-methyl-3-hydroxy-octanoyl-ACP in the cytosol. 7-methyl-3-oxo-octanoyl-ACP:NADP+ oxidoreductase (EC 1.1.1.100), encoded by SGB_006__k141_29131_2 or SGB_006__k141_48981_1.
- H+ + NADPH + 9-methyl-3-oxo-decanoyl-ACP ⇌ NADP + 9-methyl-3-hydroxy-decanoyl-ACP in the cytosol. 9-methyl-3-oxo-decanoyl-ACP:NADP+ oxidoreductase (EC 1.1.1.100), encoded by SGB_006__k141_29131_2 or SGB_006__k141_48981_1.
- H+ + NADPH + 11-methyl-3-oxo-dodecanoyl-ACP ⇌ NADP + 11-methyl-3-hydroxy-dodecanoyl-ACP in the cytosol. 11-methyl-3-oxo-dodecanoyl-ACP:NADP+ oxidoreductase (EC 1.1.1.100), encoded by SGB_006__k141_29131_2 or SGB_006__k141_48981_1.
- H+ + NADPH + 13-methyl-3-oxo-tetra-decanoyl-ACP ⇌ NADP + 13-methyl-3-hydroxy-tetra-decanoyl-ACP in the cytosol. 13-methyl-3-oxo-tetra-decanoyl-ACP:NADP+ oxidoreductase (EC 1.1.1.100), encoded by SGB_006__k141_29131_2 or SGB_006__k141_48981_1.
- H+ + NADPH + 15-methyl-3-oxo-hexa-decanoyl-ACP ⇌ NADP + 15-methyl-3-hydroxy-hexa-decanoyl-ACP in the cytosol. 15-methyl-3-oxo-hexa-decanoyl-ACP:NADP+ oxidoreductase (EC 1.1.1.100), encoded by SGB_006__k141_29131_2 or SGB_006__k141_48981_1.
- H+ + NADPH + 4-methyl-3-oxo-pentanoyl-ACP ⇌ NADP + 4-methyl-3-hydroxy-pentanoyl-ACP in the cytosol. 4-methyl-3-oxo-pentanoyl-ACP:NADP+ oxidoreductase (EC 1.1.1.100), encoded by SGB_006__k141_29131_2 or SGB_006__k141_48981_1.
- H+ + NADPH + 6-methyl-3-oxo-heptanoyl-ACP ⇌ NADP + 6-methyl-3-hydroxy-heptanoyl-ACP in the cytosol. 6-methyl-3-oxo-heptanoyl-ACP:NADP+ oxidoreductase (EC 1.1.1.100), encoded by SGB_006__k141_29131_2 or SGB_006__k141_48981_1.
- H+ + NADPH + 8-methyl-3-oxo-nonanoyl-ACP ⇌ NADP + 8-methyl-3-hydroxy-nonanoyl-ACP in the cytosol. 8-methyl-3-oxo-nonanoyl-ACP:NADP+ oxidoreductase (EC 1.1.1.100), encoded by SGB_006__k141_29131_2 or SGB_006__k141_48981_1.
- H+ + NADPH + 10-methyl-3-oxo-undecanoyl-ACP ⇌ NADP + 10-methyl-3-hydroxy-undecanoyl-ACP in the cytosol. 10-methyl-3-oxo-undecanoyl-ACP:NADP+ oxidoreductase (EC 1.1.1.100), encoded by SGB_006__k141_29131_2 or SGB_006__k141_48981_1.
- H+ + NADPH + 12-methyl-3-oxo-tridecanoyl-ACP ⇌ NADP + 12-methyl-3-hydroxy-tridecanoyl-ACP in the cytosol. 12-methyl-3-oxo-tridecanoyl-ACP:NADP+ oxidoreductase (EC 1.1.1.100), encoded by SGB_006__k141_29131_2 or SGB_006__k141_48981_1.
- H+ + NADPH + 14-methyl-3-oxo-pentadecanoyl-ACP ⇌ NADP + 14-methyl-3-hydroxy-pentadecanoyl-ACP in the cytosol. 14-methyl-3-oxo-pentadecanoyl-ACP:NADP+ oxidoreductase (EC 1.1.1.100), encoded by SGB_006__k141_29131_2 or SGB_006__k141_48981_1.
- H+ + NADPH + 3-Oxooctodecanoyl-ACP ⇌ NADP + 3-Hydroxyoctodecanoyl-ACP in the cytosol. 3-Hydroxyoctodecanoyl-ACP:NADP+ oxidoreductase (EC 1.1.1.100), encoded by SGB_006__k141_29131_2 or SGB_006__k141_48981_1.
- H+ + NADH + trans-2,3-Dehydroacyl-[acyl-carrier protein] → NAD + Acyl-[acyl-carrier protein] in the cytosol. acyl-[acyl-carrier-protein]:NAD+ oxidoreductase (EC 1.3.1.9), no gene assigned.
- R-3-hydroxypalmitoyl-acyl-carrierprotein- ⇌ H2O + 2-Hexadecenoyl-[acyl-carrier protein] in the cytosol. (3R)-3-Hydroxypalmitoyl-[acyl-carrier protein] hydro-lyase (EC 4.2.1.59), encoded by SGB_006__k141_27592_3 or SGB_006__k141_45597_4 or SGB_006__k141_5325_1.
- H+ + NADH + (2E)-Octadecenoyl-[acp] → NAD + Stearoyl-[acyl-carrier protein] in the cytosol. rxn07579 (EC 1.3.1.9), no gene assigned.
- H+ + Malonyl-acyl-carrierprotein- + cis-dec-3-enoyl-[acyl-carrier protein] → CO2 + ACP + 3-oxo-cis-dodec-5-enoyl-[acyl-carrier protein] in the cytosol. 3-oxoacyl-[acyl-carrier-protein] synthase (n-C12:1) (EC 2.3.1.179, 2.3.1.41), encoded by SGB_006__k141_29131_1 or SGB_006__k141_39904_1 or SGB_006__k141_48981_3.
- H+ + NADPH + 3-oxo-cis-dodec-5-enoyl-[acyl-carrier protein] ⇌ NADP + (R)-3-hydroxy-cis-dodec-5-enoyl-[acyl-carrier protein] in the cytosol. 3-oxoacyl-[acyl-carrier-protein] reductase (n-C12:1) (EC 1.1.1.100), encoded by SGB_006__k141_29131_2 or SGB_006__k141_48981_1.
- (R)-3-hydroxy-cis-dodec-5-enoyl-[acyl-carrier protein] → H2O + trans-3-cis-5-dodecenoyl-[acyl-carrier protein] in the cytosol. 3-hydroxyacyl-[acyl-carrier-protein] dehydratase (n-C12:1) (EC 4.2.1.59), encoded by SGB_006__k141_27592_3 or SGB_006__k141_45597_4 or SGB_006__k141_5325_1.
- H+ + NADH + trans-3-cis-5-dodecenoyl-[acyl-carrier protein] ⇌ NAD + cis-dodec-5-enoyl-[acyl-carrier protein] in the cytosol. enoyl-[acyl-carrier-protein] reductase (NADH) (n-C12:1) (EC 1.3.1.9), no gene assigned.
- H+ + Malonyl-acyl-carrierprotein- + cis-dodec-5-enoyl-[acyl-carrier protein] → CO2 + ACP + 3-oxo-cis-myristol-7-eoyl-[acyl-carrier protein] in the cytosol. 3-oxoacyl-[acyl-carrier-protein] synthase (n-C14:1) (EC 2.3.1.179, 2.3.1.41), encoded by SGB_006__k141_29131_1 or SGB_006__k141_39904_1 or SGB_006__k141_48981_3.
- H+ + NADPH + 3-oxo-cis-myristol-7-eoyl-[acyl-carrier protein] ⇌ NADP + (R)-3-hydroxy-cis-myristol-7-eoyl-[acyl-carrier protein] in the cytosol. 3-oxoacyl-[acyl-carrier-protein] reductase (n-C14:1) (EC 1.1.1.100), encoded by SGB_006__k141_29131_2 or SGB_006__k141_48981_1.
- (R)-3-hydroxy-cis-myristol-7-eoyl-[acyl-carrier protein] → H2O + trans-3-cis-7-myristoleoyl-[acyl-carrier protein] in the cytosol. 3-hydroxyacyl-[acyl-carrier-protein] dehydratase (n-C14:1) (EC 4.2.1.59), encoded by SGB_006__k141_27592_3 or SGB_006__k141_45597_4 or SGB_006__k141_5325_1.
- H+ + NADH + trans-3-cis-7-myristoleoyl-[acyl-carrier protein] ⇌ NAD + Tetradecenoyl-ACP in the cytosol. enoyl-[acyl-carrier-protein] reductase (NADH) (n-C14:1) (EC 1.3.1.9), no gene assigned.
- H+ + Malonyl-acyl-carrierprotein- + Tetradecenoyl-ACP → CO2 + ACP + 3-oxo-cis-palm-9-eoyl-[acyl-carrier protein] in the cytosol. 3-oxoacyl-[acyl-carrier-protein] synthase (n-C16:1) (EC 2.3.1.179, 2.3.1.41), encoded by SGB_006__k141_29131_1 or SGB_006__k141_39904_1 or SGB_006__k141_48981_3.
- H+ + NADPH + 3-oxo-cis-palm-9-eoyl-[acyl-carrier protein] ⇌ NADP + (R)-3-hydroxy-cis-palm-9-eoyl-[acyl-carrier protein] in the cytosol. 3-oxoacyl-[acyl-carrier-protein] reductase (n-C16:1) (EC 1.1.1.100), encoded by SGB_006__k141_29131_2 or SGB_006__k141_48981_1.
- (R)-3-hydroxy-cis-palm-9-eoyl-[acyl-carrier protein] → H2O + trans-3-cis-9-palmitoleoyl-[acyl-carrier protein] in the cytosol. 3-hydroxyacyl-[acyl-carrier-protein] dehydratase (n-C16:1) (EC 4.2.1.59), encoded by SGB_006__k141_27592_3 or SGB_006__k141_45597_4 or SGB_006__k141_5325_1.
- H+ + NADH + trans-3-cis-9-palmitoleoyl-[acyl-carrier protein] ⇌ NAD + Hexadecenoyl-ACP in the cytosol. enoyl-[acyl-carrier-protein] reductase (NADH) (n-C16:1) (EC 1.3.1.9), no gene assigned.
- H+ + Malonyl-acyl-carrierprotein- + Hexadecenoyl-ACP → CO2 + ACP + 3-oxo-cis-vacc-11-enoyl-[acyl-carrier protein] in the cytosol. 3-oxoacyl-[acyl-carrier-protein] synthase (n-C18:1) (EC 2.3.1.179, 2.3.1.41), encoded by SGB_006__k141_29131_1 or SGB_006__k141_39904_1 or SGB_006__k141_48981_3.
- H+ + NADPH + 3-oxo-cis-vacc-11-enoyl-[acyl-carrier protein] ⇌ NADP + (R)-3-hydroxy-cis-vacc-11-enoyl-[acyl-carrier protein] in the cytosol. 3-oxoacyl-[acyl-carrier-protein] reductase (n-C18:1) (EC 1.1.1.100), encoded by SGB_006__k141_29131_2 or SGB_006__k141_48981_1.
- (R)-3-hydroxy-cis-vacc-11-enoyl-[acyl-carrier protein] → H2O + trans-3-cis-11-vacceoyl-[acyl-carrier protein] in the cytosol. 3-hydroxyacyl-[acyl-carrier-protein] dehydratase (n-C18:1) (EC 4.2.1.59), encoded by SGB_006__k141_27592_3 or SGB_006__k141_45597_4 or SGB_006__k141_5325_1.
- H+ + NADH + trans-3-cis-11-vacceoyl-[acyl-carrier protein] ⇌ NAD + Octadecenoyl-ACP in the cytosol. enoyl-[acyl-carrier-protein] reductase (NADH) (n-C18:1) (EC 1.3.1.9), no gene assigned.
- H+ + O2 + strcoa → H2O2 + (2E)-Octadecenoyl-CoA in the cytosol. acyl-CoA oxidase (octadecanoyl-CoA), peroxisomal (EC 1.3.3.6), no gene assigned.
- O2 + Palmitoyl-CoA → H2O2 + (2E)-Hexadecenoyl-CoA in the cytosol. acyl-CoA oxidase (hexadecanoyl-CoA), peroxisomal (EC 1.3.3.6), no gene assigned.
- O2 + Myristoyl-CoA → H2O2 + (2E)-Tetradecenoyl-CoA in the cytosol. acyl-CoA oxidase (EC 1.3.3.6), no gene assigned.
- O2 + Lauroyl-CoA → H2O2 + (2E)-Dodecenoyl-CoA in the cytosol. acyl-CoA oxidase (dodecanoyl-CoA), peroxisomal (EC 1.3.3.6), no gene assigned.
- O2 + Decanoyl-CoA → H2O2 + (2E)-Decenoyl-CoA in the cytosol. acyl-CoA oxidase (decanoyl-CoA), peroxisomal (EC 1.3.3.6), no gene assigned.
- 12 H+ + 8 NADPH + 4 Malonyl-acyl-carrierprotein- + Iso-C6:0 ACP → 4 H2O + 4 CO2 + 8 NADP + 4 ACP + Iso-C14:0 ACP in the cytosol. b-ketoacyl synthetase (Iso-C14:0) (EC 2.3.1.179, 2.3.1.41), encoded by SGB_006__k141_29131_1 or SGB_006__k141_39904_1 or SGB_006__k141_48981_3.
- 12 H+ + 8 NADPH + 4 Malonyl-acyl-carrierprotein- + Iso-C7:0 ACP → 4 H2O + 4 CO2 + 8 NADP + 4 ACP + iso-C15:0 ACP in the cytosol. b-ketoacyl synthetase (Iso-C15:0) (EC 2.3.1.179, 2.3.1.41), encoded by SGB_006__k141_29131_1 or SGB_006__k141_39904_1 or SGB_006__k141_48981_3.
- 15 H+ + 10 NADPH + 5 Malonyl-acyl-carrierprotein- + Fatty Acid (n-C5:0 ACP) → 5 H2O + 5 CO2 + 10 NADP + 5 ACP + pentadecanoyl-ACP (n-C15:0ACP) in the cytosol. b-ketoacyl synthetase (C15:0) (EC 2.3.1.179, 2.3.1.41), encoded by SGB_006__k141_29131_1 or SGB_006__k141_39904_1 or SGB_006__k141_48981_3.
- 15 H+ + 10 NADPH + 5 Malonyl-acyl-carrierprotein- + Iso-C6:0 ACP → 5 H2O + 5 CO2 + 10 NADP + 5 ACP + Iso-C16:0 ACP in the cytosol. b-ketoacyl synthetase (Iso-C16:0) (EC 2.3.1.179, 2.3.1.41), encoded by SGB_006__k141_29131_1 or SGB_006__k141_39904_1 or SGB_006__k141_48981_3.
- 18 H+ + 12 NADPH + 6 Malonyl-acyl-carrierprotein- + Fatty Acid (n-C5:0 ACP) → 6 H2O + 6 CO2 + 12 NADP + 6 ACP + heptadecanoyl-ACP (n-C17:0ACP) in the cytosol. b-ketoacyl synthetase (C17:0) (EC 2.3.1.179, 2.3.1.41), encoded by SGB_006__k141_29131_1 or SGB_006__k141_39904_1 or SGB_006__k141_48981_3.

Genes: SGB_006__k141_14574_10, SGB_006__k141_26827_2, SGB_006__k141_30010_7, SGB_006__k141_45418_13, SGB_006__k141_46508_5, SGB_006__k141_27592_3, SGB_006__k141_45597_4, SGB_006__k141_5325_1, SGB_006__k141_29131_2, SGB_006__k141_48981_1, SGB_006__k141_13347_2, SGB_006__k141_29131_1, SGB_006__k141_38698_2, SGB_006__k141_39904_1, SGB_006__k141_48981_3